Path2Models BMID000000141376: Butanoate metabolism
Organism: Phenylobacterium zucineum (strain HLK1)
21 reactions and 49 genes.
The model assigns no subsystems; reactions are grouped by the KEGG pathway of their KEGG reaction, so a group may be only a fragment of its pathway. Arrows are two-way because the pipeline did not curate directions.

1. (S)-3-Hydroxybutanoyl-CoA hydro-lyase (MNXR1863_i), EC 4.2.1.-, 4.2.1.116, 4.2.1.17, 4.2.1.55
   H2O + crotonoyl-CoA(4-) ⇌ (S)-3-hydroxybutanoyl-CoA(4-)  (intracellular)
   Genes: PHZ_c1748 or PHZ_c3300 or PHZ_c3328 or PHZ_c3429

2. (S)-3-Hydroxybutanoyl-CoA:NAD+ oxidoreductase (MNXR2899_i), EC 1.1.1.157, 1.1.1.211, 1.1.1.35
   H(+) + NADH(2-) + acetoacetyl-CoA(4-) ⇌ (S)-3-hydroxybutanoyl-CoA(4-) + NAD(+)  (intracellular)
   Genes: PHZ_c3217 or PHZ_c3152

3. (S)-3-Hydroxybutanoyl-CoA:NADP+ oxidoreductase (MNXR5688_i), EC 1.1.1.157, 1.1.1.35
   H(+) + acetoacetyl-CoA(4-) + NADPH ⇌ (S)-3-hydroxybutanoyl-CoA(4-) + NADP(+)  (intracellular)
   Genes: PHZ_c3152 or PHZ_c3217

4. Succinate-semialdehyde:NADP+ oxidoreductase (MNXR4910_i), EC 1.2.1.16, 1.2.1.79
   2 H(+) + succinate(2-) + NADPH ⇌ 4-oxobutanoate + H2O + NADP(+)  (intracellular)
   Genes: PHZ_c1634 or PHZ_c1999

5. (R)-3-Hydroxybutanoyl-CoA:NADP+ oxidoreductase (MNXR11014_i), EC 1.1.1.36
   H(+) + acetoacetyl-CoA(4-) + NADPH ⇌ (R)-3-hydroxybutanoyl-CoA(4-) + NADP(+)  (intracellular)
   Genes: PHZ_c0432 or PHZ_p0110

6. (3R)-3-Hydroxybutanoyl-CoA hydro-lyase (MNXR154_i), EC 1.1.1.36, 4.2.1.55
   H2O + crotonoyl-CoA(4-) ⇌ (R)-3-hydroxybutanoyl-CoA(4-)  (intracellular)
   Genes: PHZ_c3429

7. R04254 (MNXR36007_i), EC 2.3.1.-
   CoA + poly(3-hydroxybutyrate) ⇌ (R)-3-hydroxybutanoyl-CoA(4-)  (intracellular)
   Genes: PHZ_c1646 or PHZ_p0111

8. Succinate-semialdehyde:NAD+ oxidoreductase (MNXR4909_i), EC 1.2.1.16, 1.2.1.24
   2 H(+) + NADH(2-) + succinate(2-) ⇌ 4-oxobutanoate + H2O + NAD(+)  (intracellular)
   Genes: PHZ_c1634 or PHZ_c1999

9. (R)-3-Hydroxybutanoate:NAD+ oxidoreductase (MNXR943_i), EC 1.1.1.30
   (R)-3-hydroxybutanoate + NAD(+) ⇌ H(+) + NADH(2-) + acetoacetate  (intracellular)
   Genes: PHZ_c0562

10. (S)-3-hydroxy-3-methylglutaryl-CoA acetoacetate-lyase (acetyl-CoA-forming) (MNXR2984_i), EC 4.1.3.4
   acetoacetate + acetyl-CoA(4-) ⇌ (3S)-3-hydroxy-3-methylglutaryl-CoA(5-)  (intracellular)
   Genes: PHZ_c0425

11. succinyl-CoA:acetoacetate CoA-transferase (MNXR3946_i), EC 2.8.3.5
   acetoacetate + succinyl-CoA(5-) ⇌ acetoacetyl-CoA(4-) + succinate(2-)  (intracellular)
   Genes: PHZ_c0319 or PHZ_c0320

12. Acetyl-CoA:acetyl-CoA C-acetyltransferase (MNXR341_i), EC 2.3.1.16, 2.3.1.9
   CoA + acetoacetyl-CoA(4-) ⇌ 2 acetyl-CoA(4-)  (intracellular)
   Genes: PHZ_c0431 or PHZ_c0760 or PHZ_c0793 or PHZ_c1098 or PHZ_c1574 or PHZ_c2007 or PHZ_c2363 or PHZ_c2504 or PHZ_c2525 or PHZ_c3218 or PHZ_c3245

13. Acetyl-CoA:formate C-acetyltransferase (MNXR4175_i), EC 1.97.1.4, 2.3.1.54
   CoA + pyruvate ⇌ acetyl-CoA(4-) + formate  (intracellular)
   Genes: PHZ_c0073 or PHZ_c1739 or PHZ_c1741 or PHZ_c1743 or PHZ_c1744 or PHZ_c2125 or PHZ_c2126 or PHZ_c3337

14. pyruvate:ferredoxin 2-oxidoreductase (CoA-acetylating) (MNXR56605_i), EC 1.2.7.-, 1.2.7.1
   H(+) + CO(2) + reduced ferredoxin + acetyl-CoA(4-) ⇌ CoA + oxidized ferredoxin + pyruvate  (intracellular)
   Genes: PHZ_c0073 or PHZ_c1739 or PHZ_c1741 or PHZ_c1743 or PHZ_c1744 or PHZ_c2125 or PHZ_c2126 or PHZ_c3337 or PHZ_p0134

15. pyruvate:pyruvate acetaldehydetransferase (decarboxylating) (MNXR392_i), EC 2.2.1.6, 4.1.3.18
   H(+) + 2 pyruvate ⇌ CO(2) + 2-acetyllactate  (intracellular)
   Genes: PHZ_c0567 or PHZ_c0867 or PHZ_c0873 or PHZ_c2135

16. 4-aminobutyrate transaminase (pyruvate dependent) (MNXR22781_i), EC 2.6.1.-, 2.6.1.96
   4-oxobutanoate + L-alanine zwitterion ⇌ 4-aminobutanoate + pyruvate  (intracellular)
   Genes: PHZ_c2000

17. 4-aminobutanoate:2-oxoglutarate aminotransferase (MNXR30569_i), EC 2.6.1.19
   4-oxobutanoate + L-glutamate ⇌ 4-aminobutanoate + 2-oxoglutarate  (intracellular)
   Genes: PHZ_c2000

18. Succinate:ubiquinone oxidoreductase (MNXR35686_i), EC 1.3.5.1
   succinate(2-) + Ubiquinone ⇌ Ubiquinol + fumarate(2-)  (intracellular)
   Genes: PHZ_c0210 or PHZ_c0211 or PHZ_c0212 or PHZ_c0213

19. Butanoyl-CoA:(acceptor) 2,3-oxidoreductase (MNXR410_i), EC 1.3.1.44, 1.3.8.1, 1.3.99.2
   H(+) + NADH(2-) + crotonoyl-CoA(4-) ⇌ butanoyl-CoA + NAD(+)  (intracellular)
   Genes: PHZ_c3172 or PHZ_c3248 or PHZ_c3299

20. Butanoyl-CoA:oxygen 2-oxidoreductase (MNXR54960_i), EC 1.3.3.6, 1.3.8.1, 1.3.8.7, 1.3.99.-, 1.3.99.2, 1.3.99.3
   H(+) + crotonoyl-CoA(4-) + FADH2 ⇌ H(+) + butanoyl-CoA + FAD  (intracellular)
   Genes: PHZ_c3172 or PHZ_c3248 or PHZ_c3299

21. R05118 (MNXR36153_i), EC 3.1.1.75
   (R)-3-[(R)-3-hydroxybutanoyloxy]butanoate + Poly[(R)-3-hydroxybutanoate]x ⇌ H2O + poly(3-hydroxybutyrate)  (intracellular)
   Genes: PHZ_c0229